Glutamate metabolism in Streptococcus agalactiae MRI Z1 035
Subsystem of AGORA2 Streptococcus agalactiae MRI Z1 035, a genome-scale metabolic model of Streptococcus agalactiae MRI Z1 035, version 2.01. It holds 5 reactions and 6 genes.

1. glutamate racemase, EC 5.1.1.3
   D-Glutamate ⇌ L-glutamate  (cytosol)
   Genes: racE [WP_000378351.1] or SAG0144_RS120825

2. ATP:L-glutamate 1-phosphotransferase
   ATP + L-glutamate + H+ ⇌ ADP + L-Glutamyl 1-phosphate  (cytosol)
   Genes: WP_017645943.1 or SAG0144_RS115300

3. Glutamine Synthetase, EC 6.3.1.2
   ATP + L-glutamate + Ammonium → ADP + L-glutamine + H+ + phosphate  (cytosol)
   Genes: SAG0144_RS115315

4. glutamate dehydrogenase (NADP), EC 1.4.1.4
   L-glutamate + H2O + NADP+ ⇌ 2-Oxoglutarate + H+ + NADPH + Ammonium  (cytosol)
   Genes: SAG0144_RS112055

5. 1-pyrroline-5-carboxylate dehydrogenase, EC 1.5.1.12
   1-Pyrroline-5-carboxylate + 2 H2O + NAD+ → L-glutamate + H+ + NADH  (cytosol)